Glycerophospholipid metabolism in Rickettsia canadensis (strain McKiel)
Subsystem of Path2Models BMID000000141533, a genome-scale metabolic model of Rickettsia canadensis (strain McKiel). It holds 8 reactions and 7 genes.
The model assigns no subsystems; reactions are grouped by the KEGG pathway of their KEGG reaction, so a group may be only a fragment of its pathway. Arrows are two-way because the pipeline did not curate directions.

reaction | equation | compartment | EC | gene rule | PMID
CDP-diacylglycerol:L-serine 3-phosphatidyltransferase | H(+) + CMP + 3-sn-phosphatidyl-L-serine ⇌ a CDP-diacylglycerol + L-serine | intracellular | 2.7.8.8 | A1E_01395 | -
CTP:phosphatidate cytidyltransferase | H(+) + diphosphate(3-) + a CDP-diacylglycerol ⇌ H(+) + a 1,2-diacylglycerol-3-phosphate + CTP(3-) | intracellular | 2.7.7.41 | A1E_03235 | -
acyl-CoA:1-acyl-sn-glycerol-3-phosphate 2-O-acyltransferase | a 1,2-diacylglycerol-3-phosphate + CoA ⇌ 1-acyl-sn-glycerol 3-phosphate + acyl-CoA | intracellular | 2.3.1.51 | A1E_02420 | -
CDP-diacylglycerol:sn-glycerol-3-phosphate 3-phosphatidyltransferase | H(+) + CMP + 3-(3-sn-phosphatidyl)-sn-glycerol 1-phosphate ⇌ a CDP-diacylglycerol + sn-glycerol 3-phosphate(2-) | intracellular | 2.7.8.5 | A1E_00235 | -
Phosphatidylglycerophosphate phosphohydrolase | H2O + 3-(3-sn-phosphatidyl)-sn-glycerol 1-phosphate ⇌ sn-glycerol 3-phosphate(2-) + phosphate | intracellular | 3.1.3.27 | A1E_04810 | -
L-1-phosphatidylethanolamine:L-serine phosphatidyltransferase | ethanolamine + 3-sn-phosphatidyl-L-serine ⇌ sn-glycero-3-phosphoethanolamine zwitterion + L-serine | intracellular | 2.7.8.29 | A1E_01390 | -
Phsophatidyl-L-serine carboxy-lyase | H(+) + 3-sn-phosphatidyl-L-serine ⇌ CO(2) + sn-glycero-3-phosphoethanolamine zwitterion | intracellular | 4.1.1.65 | A1E_01390 | -
2-Acyl-sn-glycero-3-phosphoethanolamine O-acyltransferase | 2-acyl-sn-glycero-3-phosphoethanolamine + acyl-[acyl-carrier protein] ⇌ sn-glycero-3-phosphoethanolamine zwitterion + holo-[acyl-carrier protein] | intracellular | 2.3.1.40 | A1E_01650 | -